One subsystem of GCA_003697165.2 (dienerlab/2026_strain_course), a genome-scale metabolic model of an organism or community that the file does not name: 34 reactions and 4 genes.

1. Acyl-CoA:2-acyl-sn-glycerol-3-phosphate O-acyltransferase, EC 2.3.1.51
   Acyl-CoA + 2-Acyl-sn-glycerol 3-phosphate -> H+ + CoA + 1,2-diacyl-sn-glycerol 3-phosphate  (cytosol)
   Genes: CP033092_2_4424 or CP033092_2_689

2. Acyl-CoA:sn-glycerol-3-phosphate 2-O-acyltransferase, EC 2.3.1.15
   Glycerol-3-phosphate + Acyl-CoA -> CoA + 2-Acyl-sn-glycerol 3-phosphate  (cytosol)
   Genes: CP033092_2_4241 or CP033092_2_641

3. 1-tetradecanoyl-sn-glycerol 3-phosphate O-acyltransferase (n-C12:0), EC 2.3.1.51
   H+ + Dodecanoyl-ACP + 1-dodecanoyl-sn-glycerol 3-phosphate -> ACP + 1,2-didodecanoyl-sn-glycerol 3-phosphate  (cytosol)
   Genes: CP033092_2_4424 or CP033092_2_689

4. 1-tetradecanoyl-sn-glycerol 3-phosphate O-acyltransferase (n-C14:0), EC 2.3.1.51
   H+ + Myristoyl-ACP + 1-tetradecanoyl-sn-glycerol 3-phosphate <-> ACP + 1,2-ditetradecanoyl-sn-glycerol 3-phosphate  (cytosol)
   Genes: CP033092_2_4424 or CP033092_2_689

5. glycerol-3-phosphate acyltransferase (C14:0), EC 2.3.1.15
   Glycerol-3-phosphate + Myristoyl-ACP <-> ACP + 1-tetradecanoyl-sn-glycerol 3-phosphate  (cytosol)
   Genes: CP033092_2_4241 or CP033092_2_641

6. myristoyl-1-acylglycerol-3-phosphate O-acyltransferase, EC 2.3.1.51
   H+ + Myristoyl-CoA + 1-tetradecanoyl-sn-glycerol 3-phosphate -> CoA + 1,2-ditetradecanoyl-sn-glycerol 3-phosphate  (cytosol)
   Genes: CP033092_2_4424 or CP033092_2_689

7. 1-tetradec-7-enoyl-sn-glycerol 3-phosphate O-acyltransferase (n-C14:1), EC 2.3.1.51
   Tetradecenoyl-ACP + 1-tetradec-7-enoyl-sn-glycerol 3-phosphate -> ACP + 1,2-ditetradec-7-enoyl-sn-glycerol 3-phosphate  (cytosol)
   Genes: CP033092_2_4424 or CP033092_2_689

8. 1-hexadecanoyl-sn-glycerol 3-phosphate O-acyltransferase (n-C16:0), EC 2.3.1.51
   Palmitoyl-ACP + 1-hexadecanoyl-sn-glycerol 3-phosphate -> ACP + 1,2-dihexadecanoyl-sn-glycerol 3-phosphate  (cytosol)
   Genes: CP033092_2_4424 or CP033092_2_689

9. 1-hexadec-7-enoyl-sn-glycerol 3-phosphate O-acyltransferase (n-C16:1), EC 2.3.1.51
   Hexadecenoyl-ACP + 1-hexadec-9-enoyl-sn-glycerol 3-phosphate -> ACP + 1,2-dihexadec-9-enoyl-sn-glycerol 3-phosphate  (cytosol)
   Genes: CP033092_2_4424 or CP033092_2_689

10. 1-octadecanoyl-sn-glycerol 3-phosphate O-acyltransferase (n-C18:0), EC 2.3.1.51
   H+ + Octadecanoyl-ACP + 1-octadecanoyl-sn-glycerol 3-phosphate -> ACP + 1,2-dioctadecanoyl-sn-glycerol 3-phosphate  (cytosol)
   Genes: CP033092_2_4424 or CP033092_2_689

11. 1-octadec-7-enoyl-sn-glycerol 3-phosphate O-acyltransferase (n-C18:1), EC 2.3.1.51
   Octadecenoyl-ACP + 1-octadec-11-enoyl-sn-glycerol 3-phosphate -> ACP + 1,2-dioctadec-11-enoyl-sn-glycerol 3-phosphate  (cytosol)
   Genes: CP033092_2_4424 or CP033092_2_689

12. glycerol-3-phosphate acyltransferase (C12:0), EC 2.3.1.15
   Glycerol-3-phosphate + Dodecanoyl-ACP -> ACP + 1-dodecanoyl-sn-glycerol 3-phosphate  (cytosol)
   Genes: CP033092_2_4241 or CP033092_2_641

13. glycerol-3-phosphate acyltransferase (C14:1), EC 2.3.1.15
   H+ + Glycerol-3-phosphate + Tetradecenoyl-ACP -> ACP + 1-tetradec-7-enoyl-sn-glycerol 3-phosphate  (cytosol)
   Genes: CP033092_2_4241 or CP033092_2_641

14. glycerol-3-phosphate acyltransferase (C16:0), EC 2.3.1.15
   H+ + Glycerol-3-phosphate + Palmitoyl-ACP -> ACP + 1-hexadecanoyl-sn-glycerol 3-phosphate  (cytosol)
   Genes: CP033092_2_4241 or CP033092_2_641

15. glycerol-3-phosphate: acyl-coa acyltransferase (16:0), EC 2.3.1.15
   CoA + 1-hexadecanoyl-sn-glycerol 3-phosphate -> H+ + Glycerol-3-phosphate + Palmitoyl-CoA  (cytosol)
   Genes: CP033092_2_4241 or CP033092_2_641

16. glycerol-3-phosphate acyltransferase (C16:1), EC 2.3.1.15
   H+ + Glycerol-3-phosphate + Hexadecenoyl-ACP -> ACP + 1-hexadec-9-enoyl-sn-glycerol 3-phosphate  (cytosol)
   Genes: CP033092_2_4241 or CP033092_2_641

17. glycerol-3-phosphate acyltransferase (C18:0), EC 2.3.1.15
   Glycerol-3-phosphate + Octadecanoyl-ACP -> ACP + 1-octadecanoyl-sn-glycerol 3-phosphate  (cytosol)
   Genes: CP033092_2_4241 or CP033092_2_641

18. stearoyl-1-acylglycerol-3-phosphate O-acyltransferase, EC 2.3.1.51
   H+ + strcoa + 1-octadecanoyl-sn-glycerol 3-phosphate -> CoA + 1,2-dioctadecanoyl-sn-glycerol 3-phosphate  (cytosol)
   Genes: CP033092_2_4424 or CP033092_2_689

19. glycerol-3-phosphate acyltransferase (C18:1), EC 2.3.1.15
   H+ + Glycerol-3-phosphate + Octadecenoyl-ACP -> ACP + 1-octadec-11-enoyl-sn-glycerol 3-phosphate  (cytosol)
   Genes: CP033092_2_4241 or CP033092_2_641

20. myristoyl-glycerol-3-phosphate O-acyltransferase, EC 2.3.1.15
   Glycerol-3-phosphate + Myristoyl-CoA -> CoA + 1-tetradecanoyl-sn-glycerol 3-phosphate  (cytosol)
   Genes: CP033092_2_4241 or CP033092_2_641

21. acyl-CoA:sn-glycerol-3-phosphate 1-O-acyltransferase, EC 2.3.1.15
   Glycerol-3-phosphate + strcoa -> CoA + 1-octadecanoyl-sn-glycerol 3-phosphate  (cytosol)
   Genes: CP033092_2_4241 or CP033092_2_641

22. isoheptadecanoyl-glycerol-3-phosphate O-acyltransferase, EC 2.3.1.15
   Glycerol-3-phosphate + fa11coa -> CoA + 1-isoheptadecanoyl-sn-glycerol 3-phosphate  (cytosol)
   Genes: CP033092_2_4241 or CP033092_2_641

23. isoheptadecanoyl-1-acylglycerol-3-phosphate O-acyltransferase, EC 2.3.1.51
   fa11coa + 1-isoheptadecanoyl-sn-glycerol 3-phosphate -> H+ + CoA + 1,2-diisoheptadecanoyl-sn-glycerol 3-phosphate  (cytosol)
   Genes: CP033092_2_4424 or CP033092_2_689

24. anteisoheptadecanoyl-glycerol-3-phosphate O-acyltransferase, EC 2.3.1.15
   Glycerol-3-phosphate + fa12coa -> CoA + 1-anteisoheptadecanoyl-sn-glycerol 3-phosphate  (cytosol)
   Genes: CP033092_2_4241 or CP033092_2_641

25. anteisoheptadecanoyl-1-acylglycerol-3-phosphate O-acyltransferase, EC 2.3.1.51
   fa12coa + 1-anteisoheptadecanoyl-sn-glycerol 3-phosphate -> H+ + CoA + 1,2-dianteisoheptadecanoyl-sn-glycerol 3-phosphate  (cytosol)
   Genes: CP033092_2_4424 or CP033092_2_689

26. isotetradecanoyl-glycerol-3-phosphate O-acyltransferase, EC 2.3.1.15
   Glycerol-3-phosphate + fa1coa -> CoA + 1-isotetradecanoyl-sn-glycerol 3-phosphate  (cytosol)
   Genes: CP033092_2_4241 or CP033092_2_641

27. isotetradecanoyl-1-acylglycerol-3-phosphate O-acyltransferase, EC 2.3.1.51
   fa1coa + 1-isotetradecanoyl-sn-glycerol 3-phosphate -> H+ + CoA + 1,2-diisotetradecanoyl-sn-glycerol 3-phosphate  (cytosol)
   Genes: CP033092_2_4424 or CP033092_2_689

28. isopentadecanoyl-glycerol-3-phosphate O-acyltransferase, EC 2.3.1.15
   Glycerol-3-phosphate + fa3coa -> CoA + 1-isopentadecanoyl-sn-glycerol 3-phosphate  (cytosol)
   Genes: CP033092_2_4241 or CP033092_2_641

29. isopentadecanoyl-1-acylglycerol-3-phosphate O-acyltransferase, EC 2.3.1.51
   fa3coa + 1-isopentadecanoyl-sn-glycerol 3-phosphate -> H+ + CoA + 1,2-diisopentadecanoyl-sn-glycerol 3-phosphate  (cytosol)
   Genes: CP033092_2_4424 or CP033092_2_689

30. anteisopentadecanoyl-glycerol-3-phosphate O-acyltransferase, EC 2.3.1.15
   Glycerol-3-phosphate + fa4coa -> CoA + 1-anteisopentadecanoyl-sn-glycerol 3-phosphate  (cytosol)
   Genes: CP033092_2_4241 or CP033092_2_641

31. anteisopentadecanoyl-1-acylglycerol-3-phosphate O-acyltransferase, EC 2.3.1.51
   fa4coa + 1-anteisopentadecanoyl-sn-glycerol 3-phosphate -> H+ + CoA + 1,2-dianteisopentadecanoyl-sn-glycerol 3-phosphate  (cytosol)
   Genes: CP033092_2_4424 or CP033092_2_689

32. isohexadecanoyl-glycerol-3-phosphate O-acyltransferase, EC 2.3.1.15
   Glycerol-3-phosphate + fa6coa -> CoA + 1-isohexadecanoyl-sn-glycerol 3-phosphate  (cytosol)
   Genes: CP033092_2_4241 or CP033092_2_641

33. isohexadecanoyl-1-acylglycerol-3-phosphate O-acyltransferase, EC 2.3.1.51
   fa6coa + 1-isohexadecanoyl-sn-glycerol 3-phosphate -> H+ + CoA + 1,2-diisohexadecanoyl-sn-glycerol 3-phosphate  (cytosol)
   Genes: CP033092_2_4424 or CP033092_2_689

34. palmitoyl-1-acylglycerol-3-phosphate O-acyltransferase, EC 2.3.1.51
   Palmitoyl-CoA + 1-hexadecanoyl-sn-glycerol 3-phosphate -> CoA + 1,2-dihexadecanoyl-sn-glycerol 3-phosphate  (cytosol)
   Genes: CP033092_2_4424 or CP033092_2_689

Genes: CP033092_2_4424, CP033092_2_689, CP033092_2_4241, CP033092_2_641

Subsystem: oleate biosynthesis III (cyanobacteria)